Pantothenate and CoA biosynthesis in Alteromonas macleodii
Subsystem of GEM-MIT1002_DRAM_SEED_model (C-CoMP-STC/GEM-mit1002), a genome-scale metabolic model of Alteromonas macleodii. It holds 15 reactions and 16 genes.
The model file names no subsystems; reactions are grouped by the subsystem or pathway that their identifiers have in BiGG, VMH, KEGG or MetaCyc, so a group may be only a fragment of its pathway.

1. pyruvate pyruvate acetaldehydetransferase decarboxylating (rxn00003_c0), EC 2.2.1.6
   CO2 + ALCTT <=> 2 Pyruvate + H+  (cytosol_0)
   Genes: MIT1002_03780 or MIT1002_00504 or MIT1002_00503

2. ATP:pantothenate 4'-phosphotransferase (rxn12510_c0), EC 2.7.1.33
   ATP + PAN => ADP + H+ + 4-phosphopantothenate  (cytosol_0)
   Genes: MIT1002_03538

3. 4 Phosphopantothenate L cysteine ligase (rxn09177_c0), EC 6.3.2.5
   CTP + L-Cysteine + 4-phosphopantothenate => PPi + CMP + 2 H+ + (R)-4'-Phosphopantothenoyl-L-cysteine  (cytosol_0)
   Genes: MIT1002_00048

4. N-[(R)-4'-Phosphopantothenoyl]-L-cysteine carboxy-lyase (rxn02341_c0), EC 4.1.1.36
   H+ + (R)-4'-Phosphopantothenoyl-L-cysteine => CO2 + Phosphopantetheine  (cytosol_0)
   Genes: MIT1002_00048

5. ATP:pantetheine-4'-phosphate adenylyltransferase (rxn02175_c0), EC 2.7.7.3
   ATP + Phosphopantetheine => PPi + Dephospho-CoA  (cytosol_0)
   Genes: MIT1002_00058

6. ATP:dephospho-CoA 3'-phosphotransferase (rxn00100_c0), EC 2.7.1.24
   ATP + Dephospho-CoA => ADP + CoA + H+  (cytosol_0)
   Genes: MIT1002_03012

7. Dephospho-CoA nucleotidohydrolase (rxn02176_c0), EC 3.6.1.9
   H2O + Dephospho-CoA <=> AMP + 2 H+ + Phosphopantetheine  (cytosol_0)
   Genes: MIT1002_00795

8. ATP:pantothenate 4'-phosphotransferase (rxn03047_c0), EC 2.7.1.33
   ATP + N-Pantothenoylcysteine => ADP + H+ + (R)-4'-Phosphopantothenoyl-L-cysteine  (cytosol_0)
   Genes: MIT1002_03538

9. Pantoate NADP plus 2 oxidoreductase (rxn01790_c0), EC 1.1.1.169
   NADP + Pantoate <=> NADPH + H+ + 2-Dehydropantoate  (cytosol_0)
   Genes: MIT1002_02079 or MIT1002_01217 or MIT1002_01348

10. 5 10 Methylenetetrahydrofolate 3 methyl 2 oxobutanoate hydroxymethyltransferase (rxn00912_c0), EC 2.1.2.11
   H2O + 3-Methyl-2-oxobutanoate + 5-10-Methylenetetrahydrofolate <=> Tetrahydrofolate + 2-Dehydropantoate  (cytosol_0)
   Genes: MIT1002_03694

11. ATP:pantothenate 4'-phosphotransferase (rxn02128_c0), EC 2.7.1.33, 2.7.1.34
   ATP + Pantetheine => ADP + H+ + Phosphopantetheine  (cytosol_0)
   Genes: MIT1002_03538

12. 2,3-Dihydroxy-3-methylbutanoate:NADP+ oxidoreductase (isomerizing) (rxn02186_c0), EC 1.1.1.86
   NADPH + H+ + ALCTT <=> NADP + 2,3-Dihydroxy-isovalerate  (cytosol_0)
   Genes: MIT1002_04045

13. 2,3-Dihydroxy-3-methylbutanoate hydro-lyase (rxn00898_c0), EC 4.2.1.9
   2,3-Dihydroxy-isovalerate => H2O + 3-Methyl-2-oxobutanoate  (cytosol_0)
   Genes: MIT1002_04041

14. [Acyl-carrier-protein] 4'-pantetheine-phosphohydrolase (rxn06022_c0), EC 3.1.4.14
   H2O + ACP => 2 H+ + Phosphopantetheine + apo-ACP  (cytosol_0)
   Genes: MIT1002_02519

15. CoA:apo-[acyl-carrier-protein] pantetheinephosphotransferase (rxn06023_c0), EC 2.7.8.-, 2.7.8.7
   CoA + apo-ACP <=> Adenosine 3-5-bisphosphate + ACP  (cytosol_0)
   Genes: MIT1002_00792

Genes: MIT1002_00048, MIT1002_04041, MIT1002_03012, MIT1002_00058, MIT1002_02519, MIT1002_03780, MIT1002_00504, MIT1002_00503, MIT1002_00792, MIT1002_03538, MIT1002_00795, MIT1002_02079, MIT1002_01217, MIT1002_01348, MIT1002_03694, MIT1002_04045